succinate to cytochrome bd oxidase electron transfer in an organism or community that the file does not name
Subsystem of C_beijerinckii_13821 (DriesClose/Validation-PaRMMoSaHN), a genome-scale metabolic model of an organism or community that the file does not name. It holds 6 reactions and 6 genes.

1. fumarate reductase, EC 1.3.5.4
   Fumarate + Menaquinol 8 => Succinate + Menaquinone 8  (cytosol)
   Genes: (EGBHEG_01485 or EGBHEG_01490) and EGBHEG_10445 and (EGBHEG_12410 or EGBHEG_13020) and EGBHEG_17090

2. fumarate reductase complex (i.e. FRD, involved in anaerobic respiration, repressed in aerobic respiration), EC 1.3.5.1
   Succinate + Ubiquinone-8 => Fumarate + Ubiquinol-8  (cytosol)
   Genes: EGBHEG_17090

3. fumarate reductase, EC 1.3.5.4
   Fumarate + 2-Demethylmenaquinol 8 => Succinate + 2-Demethylmenaquinone 8  (cytosol)
   Genes: (EGBHEG_01485 or EGBHEG_01490) and EGBHEG_10445 and (EGBHEG_12410 or EGBHEG_13020) and EGBHEG_17090

4. Succinic dehydrogenase, EC 1.3.5.1
   Succinate + Ubiquinone-6 => Fumarate + Ubiquinol-6  (cytosol)
   Genes: EGBHEG_17090

5. succinate dehydrogenase (menaquinol 7:0 proton), EC 1.3.5.4
   Fumarate [cytosol] + mql7 [extracellular space] <=> Succinate [cytosol] + Menaquinone 7 [extracellular space]
   Genes: (EGBHEG_01485 or EGBHEG_01490) and EGBHEG_10445 and (EGBHEG_12410 or EGBHEG_13020) and EGBHEG_17090

6. succinate dehydrogenase (methylmenaquinol 7: 0proton), EC 1.3.5.4
   Fumarate [cytosol] + methymenaquinol 7 [extracellular space] => Succinate [cytosol] + methylmenaquinone 7 [extracellular space]
   Genes: (EGBHEG_01485 or EGBHEG_01490) and EGBHEG_10445 and (EGBHEG_12410 or EGBHEG_13020) and EGBHEG_17090